beta-Lactam resistance - Melissococcus plutonius DAT561
KEGG pathway mpx01501
Organism: Melissococcus plutonius DAT561 (Prokaryotes > Bacteria > Bacilli > Melissococcus)
The steps and any description are KEGG's general ones. This genome's genes are matched to them by orthology.
Class: Human Diseases > Drug resistance: antimicrobial

Interactions and regulation (reference wiring, genes placed by orthology)
- Key: -> activation, -| inhibition, => induced expression, =| repressed expression, --- binding, -+- dissociation, ..> indirect effect, -/- lost interaction, ... state change.
- beta-Lactam antibiotics -| MPD5_0926 [mrcA]; MPD5_1003 [pbp1b]; MPD5_1279 [pbp2A]; MPD5_1322 [pbp2B]; MPD5_1166 [pbp2X]; MPD5_1706 [abcA]
- beta-Lactam antibiotics -> MPD5_1229 [oppA] group (MPD5_1229 [oppA], MPD5_1474 [oppA], MPD5_1227 [oppB], MPD5_1226 [oppC], MPD5_1225 [oppD], MPD5_1224 [oppF]) (indirect effect)
- MPD5_1229 [oppA] group -> MPD5_1696 [nagZ] (indirect effect)

Genes
- MPD5_1696: beta-hexosamidase [K01207; EC 3.2.1.52]
- MPD5_1229: oligopeptide ABC transporter periplasmic oligopeptide-binding protein OppA [K15580]
- MPD5_1474: oligopeptide ABC transporter periplasmic oligopeptide-binding protein OppA [K15580]
- MPD5_1227: oligopeptide transport system permease OppB [K15581]
- MPD5_1226: oligopeptide transport system permease OppC [K15582]
- MPD5_1225: oligopeptide transport ATP-binding protein OppD [K15583]
- MPD5_1224: oligopeptide transport ATP-binding protein OppF [K10823]
- MPD5_1706: ABC-type multidrug transport system [K18104; EC 7.6.2.2]
- MPD5_0685: penicillin-binding protein [K18149]
- MPD5_0926: multimodular transpeptidase-transglycosylase/penicillin-binding protein 1A/1B (PBP1) [K05366; EC 2.4.99.28, 3.4.16.4]
- MPD5_1003: multimodular transpeptidase-transglycosylase [K03693]
- MPD5_1279: multimodular transpeptidase-transglycosylase [K12555; EC 2.4.99.28, 3.4.16.4]
- MPD5_1322: cell division protein FtsI, peptidoglycansynthetase [K00687]
- MPD5_1166: cell division protein FtsI, peptidoglycansynthetase [K12556]
